Ascorbate and aldarate metabolism in Pseudescherichia vulneris
Subsystem of 566.7 (emmamglass/ProbioticsAndWomensHealth), a genome-scale metabolic model of Pseudescherichia vulneris. It holds 10 reactions and 15 genes.
The model file names no subsystems; reactions are grouped by the subsystem or pathway that their identifiers have in BiGG, VMH, KEGG or MetaCyc, so a group may be only a fragment of its pathway.
Identifiers like bage:BADSM9389_31060 are KEGG genes, often of other species, which seem to stand in for this genome's matching genes.

reaction | equation | compartment | EC | gene rule | PMID
rxn07486_c: rxn07486 | L-Ascorbate + Protein N-pros-phosphohistidine <-> L-Ascorbate 6-phosphate + Protein histidine | cytosol | 2.7.1.69 | bage:BADSM9389_31060 or ecle:ECNIH2_03135 or pwa:Pecwa_0779 or cfd:CFNIH1_08595 or pec:W5S_0677 or ses:SARI_03249 | -
rxn07492_c: L-ascorbate 6-phosphate lactonase | H2O + L-Ascorbate 6-phosphate <-> 3-keto-L-gulonate-6-phosphate | cytosol | 3.1.1.- | saci:Sinac_5692 or seh:SeHA_C4800 | -
rxn01830_c: L-Arabinono-1,4-lactone lactonohydrolase | L-Arabinono-1,4-lactone + H2O <-> L-Arabinonate + H+ | cytosol | 3.1.1.15 | lch:Lcho_3534 | -
rxn02122_c: D-Glucuronolactone:NAD+ oxidoreductase | Glucurone + 2 H2O + NAD <-> NADH + 3 H+ + D-Glucarate | cytosol | 1.2.1.3 | sld:T261_0279 | -
rxn01989_c: D-Glucarate hydro-lyase | D-Glucarate <-> 5-Dehydro-4-deoxy-D-glucarate + H2O | cytosol | 4.2.1.40 | tau:Tola_2582 or sew:SeSA_A3119 | -
rxn01990_c: 5-Dehydro-4-deoxy-D-glucarate tartronate-semialdehyde-lyase | 5-Dehydro-4-deoxy-D-glucarate <-> Tartronate semialdehyde + Pyruvate | cytosol | 4.1.2.20 | caf:AL524_23625 | -
rxn02346_c: rxn02346 | Pyruvate + Tartronate semialdehyde <-> 2-Dehydro-3-deoxy-D-glucarate | cytosol | 4.1.2.20 | caf:AL524_23625 | -
rxn07845_c: D-glucarate hydro-lyase | D-Glucarate <-> 2-Dehydro-3-deoxy-D-glucarate + H2O | cytosol | 4.2.1.40 | tau:Tola_2582 or sew:SeSA_A3119 | -
rxn32924_c: L-Gulono-1,4-lactone lactonohydrolase | L-Gulonolactone + H2O <-> Gulonate + H+ | cytosol | 3.1.1.17, 3.1.1.25 | mut:GVT53_12970 | -
rxn32599_c: D-galactarate hydro-lyase | D-Mucic acid -> H2O + 5-Dehydro-4-deoxy-D-glucarate | cytosol | 4.2.1.42 | enr:H650_12210 | -